2702.466 (emmamglass/bacterialvaginosis_interactions): Sphingolipid metabolism
Organism: Gardnerella vaginalis
6 reactions and 2 genes.
The model file names no subsystems; reactions are grouped by the subsystem or pathway that their identifiers have in BiGG, VMH, KEGG or MetaCyc, so a group may be only a fragment of its pathway.
Identifiers like vir:X953_15095 are KEGG genes, often of other species, which seem to stand in for this genome's matching genes.

reaction | equation | compartment | EC | gene rule | PMID
rxn06798_c: Sulfatide sulfohydrolase | Sulfatide + H2O <-> Sulfate + H+ + Cerebroside | cytosol | 3.1.6.1, 3.1.6.8 | vir:X953_15095 | -
rxn15443_c: Acylneuraminyl hydrolase | Cerebroside + 5-acetamido-3,5-dideoxy-D-glycero-beta-D-galacto-non-2-ulopyranosonate <-> GM4 + H2O | cytosol | 3.2.1.18 | bbi:BBIF_1734 | -
rxn02134_c: Sphinganine:NADP+ 3-oxidoreductase | Sphinganine + NADP <-> 3-Dehydrosphinganine + NADPH + H+ | cytosol | 1.1.1.102 | - | -
rxn00948_c: Palmitoyl-CoA:L-serine C-palmitoyltransferase (decarboxylating) | L-Serine + H+ + Palmitoyl-CoA <-> 3-Dehydrosphinganine + CoA + CO2 | cytosol | 2.3.1.50 | - | -
rxn32395_c: Sphinganine Kinase | ATP + Sphinganine <-> ADP + H+ + Sphinganine 1-phosphate | cytosol | 2.7.1.91 | - | -
rxn32683_c: Sphinganine-1-phosphate aldolase | Sphinganine 1-phosphate <-> Phosphoethanolamine + Hexadecanal | cytosol | 4.1.2.27 | - | -